Starch and sucrose metabolism in Neisseria cinerea
Subsystem of 483.11 (emmamglass/ProbioticsAndWomensHealth), a genome-scale metabolic model of Neisseria cinerea. It holds 3 reactions and 3 genes.
The model file names no subsystems; reactions are grouped by the subsystem or pathway that their identifiers have in BiGG, VMH, KEGG or MetaCyc, so a group may be only a fragment of its pathway.
Identifiers like laci:CW733_16145 are KEGG genes, often of other species, which seem to stand in for this genome's matching genes.

reaction | equation | compartment | EC | gene rule | PMID
maltose glucohydrolase | Maltose + H2O <-> 2 ALPHA-D-GLUCOSE | cytosol | 3.2.1.20 | laci:CW733_16145 or dco:SAMEA4475696_1400 | -
R06088 | H2O + Sucrose <-> FRUCTOSE + ALPHA-D-GLUCOSE | cytosol | 3.2.1.20, 3.2.1.26, 3.2.1.48 | laci:CW733_16145 or dco:SAMEA4475696_1400 | -
UDP glucuronic epimerase | UDPglucuronate <-> UDPgalacturonate | cytosol | 5.1.3.6 | deo:CAY53_10930 | -